RNA degradation - Bacillus sp. PM8313
KEGG pathway bapm03018
Organism: Bacillus sp. PM8313 (Prokaryotes > Bacteria > Bacilli > Caryophanales)
The steps and any description are KEGG's general ones. This genome's genes are matched to them by orthology.
Only part of this genome's gene assignments is listed here.
Class: Genetic Information Processing > Folding, sorting and degradation

Genes
  pfkA (K9N56_17280): 6-phosphofructokinase 1 [K00850; EC 2.7.1.11]
  rho (K9N56_21425): transcription termination factor Rho [K03628]
